One subsystem of iEcSMS35_1347 (USDBioinformatics/SBML2DB), a genome-scale metabolic model of Escherichia coli SMS-3-5: 9 reactions and 8 genes.
The model file names no subsystems; reactions are grouped by the subsystem or pathway that their identifiers have in BiGG, VMH, KEGG or MetaCyc, so a group may be only a fragment of its pathway.

1. Aminoacetone:oxygen oxidoreductase(deaminating)(flavin-containing), EC 1.4.3.21, 1.4.3.4, 1.4.3.6
   Aminoacetone + H2O + O2 -> Hydrogen peroxide + Methylglyoxal + Ammonium  (cytosol)

2. aldose reductase (methylglyoxal), EC 1.1.1, 1.1.1.-
   H+ + Methylglyoxal + NADPH -> Acetol + NADP+  (cytosol)
   Genes: EcSMS35_1410 or dkgA or dkgB or EcSMS35_3287

3. glyoxalase III, EC 4.2.1.130
   H2O + Methylglyoxal -> H+ + D-Lactate  (cytosol)

4. D-Lactaldehyde:NAD+ 1-oxidoreductase, EC 1.1.1.78, 1.1.1.79
   H+ + Methylglyoxal + NADH -> D-Lactaldehyde + NAD+  (cytosol)
   Genes: gldA

5. lacaldehyde reductase (R-propane-1,2-diol forming), EC 1.1.1.77
   H+ + D-Lactaldehyde + NADH <-> (R)-Propane-1,2-diol + NAD+  (cytosol)

6. L-Lactaldehyde:NADP+ 1-oxidoreductase, EC 1.1.1.283, 1.2.1.49
   H+ + Methylglyoxal + NADPH -> L-Lactaldehyde + NADP+  (cytosol)

7. lactoylglutathione lyase, EC 4.4.1.5
   Reduced glutathione + Methylglyoxal -> (R)-S-Lactoylglutathione  (cytosol)
   Genes: gloA

8. hydroxyacylglutathione hydrolase, EC 3.1.2.6
   H2O + (R)-S-Lactoylglutathione -> Reduced glutathione + H+ + D-Lactate  (cytosol)
   Genes: gloB

9. methylglyoxal synthase, EC 4.2.3.3
   Dihydroxyacetone phosphate -> Methylglyoxal + Phosphate  (cytosol)
   Genes: mgsA

Genes: EcSMS35_1410, dkgA, dkgB, EcSMS35_3287, gloB, gldA, gloA, mgsA

Subsystem: Methylglyoxal Metabolism